A KEGG organism pathway
Organism: Streptococcus suis 05ZYH33 (serotype 2) (Prokaryotes > Bacteria > Bacilli > Streptococcus)
Derived from the reference map by orthology, which does not show that the pathway is active here.

Reaction sequence 1
1) UMP <=> UDP. ATP + UMP <=> ADP + UDP (R00158, EC 2.7.4.22). Catalysed by uridylate kinase: SSU05_1327.
2) UDP <=> UTP. ATP + UDP <=> ADP + UTP (R00156, EC 2.7.4.6). Catalysed by nucleoside-diphosphate kinase: SSU05_0839.
3) UTP => CTP. ATP + UTP + Ammonia <=> ADP + Orthophosphate + CTP (R00571, EC 6.3.4.2). Catalysed by CTP synthase: SSU05_0335. Alternatively: ATP + UTP + L-Glutamine + H2O <=> ADP + Orthophosphate + CTP + L-Glutamate (R00573, EC 6.3.4.2). Catalysed by CTP synthase: SSU05_0335.
4) CTP <=> CDP. ATP + CDP <=> ADP + CTP (R00570, EC 2.7.4.6). Catalysed by nucleoside-diphosphate kinase: SSU05_0839.

Reaction sequence 2
1) Pantothenate => D-4'-Phosphopantothenate. ATP + Pantothenate <=> ADP + D-4'-Phosphopantothenate (R03018, EC 2.7.1.33). Catalysed by type I pantothenate kinase: SSU05_1088.
2) D-4'-Phosphopantothenate => (R)-4'-Phosphopantothenoyl-L-cysteine. CTP + D-4'-Phosphopantothenate + L-Cysteine <=> CMP + Diphosphate + (R)-4'-Phosphopantothenoyl-L-cysteine (R04231, EC 6.3.2.5). Catalysed by phosphopantothenate---cysteine ligase (CTP): SSU05_0689.
3) (R)-4'-Phosphopantothenoyl-L-cysteine => Pantetheine 4'-phosphate. (R)-4'-Phosphopantothenoyl-L-cysteine <=> Pantetheine 4'-phosphate + CO2 (R03269, EC 4.1.1.36). Catalysed by phosphopantothenoylcysteine decarboxylase: SSU05_0688.
4) Pantetheine 4'-phosphate => Dephospho-CoA. ATP + Pantetheine 4'-phosphate <=> Diphosphate + Dephospho-CoA (R03035, EC 2.7.7.3). Catalysed by pantetheine-phosphate adenylyltransferase: SSU05_1680.
5) Dephospho-CoA => CoA. ATP + Dephospho-CoA <=> ADP + CoA (R00130, EC 2.7.1.24). Catalysed by dephospho-CoA kinase: SSU05_1395.

Reaction sequence 3
1) IMP => N6-(1,2-Dicarboxyethyl)-AMP. GTP + IMP + L-Aspartate <=> GDP + Orthophosphate + N6-(1,2-Dicarboxyethyl)-AMP (R01135, EC 6.3.4.4). Catalysed by adenylosuccinate synthase: SSU05_1966.
2) N6-(1,2-Dicarboxyethyl)-AMP => AMP. N6-(1,2-Dicarboxyethyl)-AMP <=> Fumarate + AMP (R01083, EC 4.3.2.2). Catalysed by adenylosuccinate lyase: SSU05_0039.
3) AMP => ADP. ATP + AMP <=> 2 ADP (R00127, EC 2.7.4.3). Catalysed by adenylate kinase: SSU05_0091.
4) ADP => ATP. ATP + NDP <=> ADP + Nucleoside triphosphate (R00331, EC 2.7.4.6). Catalysed by nucleoside-diphosphate kinase: SSU05_0839.

Reaction sequence 4
1) Tetrahydrofolate => 5,10-Methylenetetrahydrofolate. 5,10-Methylenetetrahydrofolate + Glycine + H2O <=> Tetrahydrofolate + L-Serine (R00945, EC 2.1.2.1). Catalysed by glycine hydroxymethyltransferase: SSU05_0852.
2) 5,10-Methylenetetrahydrofolate <=> 5,10-Methenyltetrahydrofolate. 5,10-Methylenetetrahydrofolate + NADP+ <=> 5,10-Methenyltetrahydrofolate + NADPH (R01220, EC 1.5.1.5). Catalysed by methylenetetrahydrofolate dehydrogenase (NADP+) / methenyltetrahydrofolate cyclohydrolase: SSU05_0497.
3) 5,10-Methenyltetrahydrofolate <=> 10-Formyltetrahydrofolate. 5,10-Methenyltetrahydrofolate + H2O <=> 10-Formyltetrahydrofolate + H+ (R01655, EC 3.5.4.9). Catalysed by methylenetetrahydrofolate dehydrogenase (NADP+) / methenyltetrahydrofolate cyclohydrolase: SSU05_0497.
4) 10-Formyltetrahydrofolate => Tetrahydrofolate. Tetrahydrofolate + Formate + ATP <=> ADP + Orthophosphate + 10-Formyltetrahydrofolate (R00943, EC 6.3.4.3). Catalysed by formate--tetrahydrofolate ligase: SSU05_0690.

Reaction sequence 5
1) L-Glutamine => Carbamoyl phosphate. 2 ATP + L-Glutamine + HCO3- + H2O <=> 2 ADP + Orthophosphate + L-Glutamate + Carbamoyl phosphate (R00575, EC 6.3.5.5). Catalysed by carbamoyl-phosphate synthase large subunit: SSU05_0792; carbamoyl-phosphate synthase small subunit: SSU05_0791.
2) Carbamoyl phosphate => N-Carbamoyl-L-aspartate. Carbamoyl phosphate + L-Aspartate <=> Orthophosphate + N-Carbamoyl-L-aspartate (R01397, EC 2.1.3.2). Catalysed by aspartate carbamoyltransferase catalytic subunit: SSU05_0790.
3) N-Carbamoyl-L-aspartate => (S)-Dihydroorotate. (S)-Dihydroorotate + H2O <=> N-Carbamoyl-L-aspartate (R01993, EC 3.5.2.3). Catalysed by dihydroorotase: SSU05_1002.
4) (S)-Dihydroorotate => Orotate. (S)-Dihydroorotate + Fumarate <=> Orotate + Succinate (R01867, EC 1.3.98.1). Catalysed by dihydroorotate dehydrogenase (fumarate): SSU05_0253. Alternatively: (S)-Dihydroorotate + NAD+ <=> Orotate + H+ + NADH (R01869, EC 1.3.1.14). Catalysed by dihydroorotate dehydrogenase electron transfer subunit: SSU05_1011; dihydroorotate dehydrogenase (NAD+) catalytic subunit: SSU05_1010.
5) Orotate + 5-Phospho-alpha-D-ribose 1-diphosphate => Orotidine 5'-phosphate. Orotidine 5'-phosphate + Diphosphate <=> Orotate + 5-Phospho-alpha-D-ribose 1-diphosphate (R01870, EC 2.4.2.10). Catalysed by orotate phosphoribosyltransferase: SSU05_1007.
6) Orotidine 5'-phosphate => UMP. Orotidine 5'-phosphate <=> UMP + CO2 (R00965, EC 4.1.1.23). Catalysed by orotidine-5'-phosphate decarboxylase: SSU05_1009.

Reaction sequence 6 (genes listed for only part of it)
1) Malonyl-[acyl-carrier protein] => Malonyl-[acp] methyl ester. Reaction R09543. No gene is listed for this step.
2) Malonyl-[acp] methyl ester => 3-Ketoglutaryl-[acp] methyl ester. Malonyl-[acp] methyl ester + Malonyl-[acyl-carrier protein] <=> 3-Ketoglutaryl-[acp] methyl ester + CO2 + Acyl-carrier protein (R10115, EC 2.3.1.179). Catalysed by 3-oxoacyl-[acyl-carrier-protein] synthase II: SSU05_1802.
3) 3-Ketoglutaryl-[acp] methyl ester => 3-Hydroxyglutaryl-[acp] methyl ester. 3-Ketoglutaryl-[acp] methyl ester + NADPH + H+ <=> 3-Hydroxyglutaryl-[acp] methyl ester + NADP+ (R10116, EC 1.1.1.100). Catalysed by 3-oxoacyl-[acyl-carrier protein] reductase: SSU05_1587, SSU05_1803.
4) 3-Hydroxyglutaryl-[acp] methyl ester => Enoylglutaryl-[acp] methyl ester. 3-Hydroxyglutaryl-[acp] methyl ester <=> Enoylglutaryl-[acp] methyl ester + H2O (R10117, EC 4.2.1.59). Catalysed by 3-hydroxyacyl-[acyl-carrier-protein] dehydratase: SSU05_1800.
5) Enoylglutaryl-[acp] methyl ester => Glutaryl-[acp] methyl ester. Reaction R10118. No gene is listed for this step.
6) Glutaryl-[acp] methyl ester => 3-Ketopimeloyl-[acp] methyl ester. Glutaryl-[acp] methyl ester + Malonyl-[acyl-carrier protein] <=> 3-Ketopimeloyl-[acp] methyl ester + CO2 + Acyl-carrier protein (R10119, EC 2.3.1.179). Catalysed by 3-oxoacyl-[acyl-carrier-protein] synthase II: SSU05_1802.
7) 3-Ketopimeloyl-[acp] methyl ester => 3-Hydroxypimeloyl-[acp] methyl ester. 3-Ketopimeloyl-[acp] methyl ester + NADPH + H+ <=> 3-Hydroxypimeloyl-[acp] methyl ester + NADP+ (R10120, EC 1.1.1.100). Catalysed by 3-oxoacyl-[acyl-carrier protein] reductase: SSU05_1587, SSU05_1803.
8) 3-Hydroxypimeloyl-[acp] methyl ester => Enoylpimeloyl-[acp] methyl ester. 3-Hydroxypimeloyl-[acp] methyl ester <=> Enoylpimeloyl-[acp] methyl ester + H2O (R10121, EC 4.2.1.59). Catalysed by 3-hydroxyacyl-[acyl-carrier-protein] dehydratase: SSU05_1800.
9) Enoylpimeloyl-[acp] methyl ester => Pimeloyl-[acyl-carrier protein] methyl ester. Reaction R10122. No gene is listed for this step.
10) Pimeloyl-[acyl-carrier protein] methyl ester => Pimeloyl-[acyl-carrier protein]. Reaction R09725. No gene is listed for this step.

Further reactions
L-Glutamate => L-Glutamyl-tRNA(Glu). tRNA(Glu) + L-Glutamate + ATP <=> L-Glutamyl-tRNA(Glu) + Diphosphate + AMP (R05578, EC 6.1.1.24). Catalysed by nondiscriminating glutamyl-tRNA synthetase: SSU05_2027.
5-Amino-6-(5'-phospho-D-ribitylamino)uracil => 5-Amino-6-(1-D-ribitylamino)uracil. 5-Amino-6-(5'-phospho-D-ribitylamino)uracil + H2O <=> 5-Amino-6-(1-D-ribitylamino)uracil + Orthophosphate (R07280, EC 3.1.3.104). Catalysed by 5-amino-6-(5-phospho-D-ribitylamino)uracil phosphatase: SSU05_1777.
Riboflavin => FMN. ATP + Riboflavin <=> ADP + FMN (R00549, EC 2.7.1.26). Catalysed by riboflavin kinase / FMN adenylyltransferase: SSU05_1113.
FMN => FAD. ATP + FMN <=> Diphosphate + FAD (R00161, EC 2.7.7.2). Catalysed by riboflavin kinase / FMN adenylyltransferase: SSU05_1113.
Adenylyl-[sulfur-carrier protein] => Thiocarboxy-[sulfur-carrier protein]. [Enzyme]-S-sulfanylcysteine + Adenylyl-[sulfur-carrier protein] + Reduced acceptor <=> AMP + Thiocarboxy-[sulfur-carrier protein] + [Enzyme]-cysteine + Acceptor (R07461, EC 2.8.1.4). Catalysed by tRNA uracil 4-sulfurtransferase: SSU05_0777.
4-Amino-2-methyl-5-(phosphooxymethyl)pyrimidine => 4-Amino-5-hydroxymethyl-2-methylpyrimidine diphosphate. ATP + 4-Amino-2-methyl-5-(phosphooxymethyl)pyrimidine <=> ADP + 4-Amino-5-hydroxymethyl-2-methylpyrimidine diphosphate (R04509, EC 2.7.4.7). Catalysed by hydroxymethylpyrimidine/phosphomethylpyrimidine kinase: SSU05_0733.
4-Amino-5-hydroxymethyl-2-methylpyrimidine diphosphate + 2-(2-Carboxy-4-methylthiazol-5-yl)ethyl phosphate => Thiamin monophosphate. 4-Amino-5-hydroxymethyl-2-methylpyrimidine diphosphate + 2-(2-Carboxy-4-methylthiazol-5-yl)ethyl phosphate <=> Thiamin monophosphate + Diphosphate + CO2 (R10712, EC 2.5.1.3). Catalysed by thiamine-phosphate pyrophosphorylase: SSU05_0735.
1,4-Dihydroxy-2-naphthoate + all-trans-Polyprenyl diphosphate => Demethylmenaquinol. all-trans-Polyprenyl diphosphate + 1,4-Dihydroxy-2-naphthoate <=> Demethylmenaquinol + Diphosphate + CO2 (R10757, EC 2.5.1.74). Catalysed by 1,4-dihydroxy-2-naphthoate polyprenyltransferase: SSU05_1752.
Nicotinate D-ribonucleotide => Deamino-NAD+. ATP + Nicotinate D-ribonucleotide <=> Diphosphate + Deamino-NAD+ (R03005, EC 2.7.7.18). Catalysed by nicotinate-nucleotide adenylyltransferase: SSU05_0369.
Deamino-NAD+ => NAD+. ATP + Deamino-NAD+ + Ammonia <=> AMP + Diphosphate + NAD+ (R00189, EC 6.3.1.5). Catalysed by NAD+ synthase: SSU05_1673.
D-Fructose 6-phosphate => D-Mannose 6-phosphate. D-Mannose 6-phosphate <=> D-Fructose 6-phosphate (R00772, EC 5.3.1.8). Catalysed by mannose-6-phosphate isomerase: SSU05_1607.
7,8-Dihydroneopterin => 6-(Hydroxymethyl)-7,8-dihydropterin. 7,8-Dihydroneopterin <=> Glycolaldehyde + 6-(Hydroxymethyl)-7,8-dihydropterin (R03504, EC 4.1.2.25). Catalysed by 7,8-dihydroneopterin aldolase/epimerase/oxygenase: SSU05_1142.
6-(Hydroxymethyl)-7,8-dihydropterin => Dihydropteroate. 6-(Hydroxymethyl)-7,8-dihydropterin + 4-Aminobenzoate <=> Dihydropteroate + H2O (R03066, EC 2.5.1.15). Catalysed by dihydropteroate synthase: SSU05_1143.
6-Hydroxymethyl-7,8-dihydropterin diphosphate => Dihydropteroate. 6-Hydroxymethyl-7,8-dihydropterin diphosphate + 4-Aminobenzoate <=> Diphosphate + Dihydropteroate (R03067, EC 2.5.1.15). Catalysed by dihydropteroate synthase: SSU05_1143.
Dihydropteroate => Dihydrofolate. ATP + Dihydropteroate + L-Glutamate <=> ADP + Orthophosphate + Dihydrofolate (R02237, EC 6.3.2.12, 6.3.2.17). Catalysed by dihydrofolate synthase / folylpolyglutamate synthase: SSU05_0056, SSU05_0137.
Dihydrofolate <=> Tetrahydrofolate. Tetrahydrofolate + NAD+ <=> Dihydrofolate + NADH + H+ (R00936, EC 1.5.1.3). Catalysed by dihydrofolate reductase: SSU05_0835.
Dihydrofolate <=> Tetrahydrofolate. Tetrahydrofolate + NADP+ <=> Dihydrofolate + NADPH + H+ (R00939, EC 1.5.1.3). Catalysed by dihydrofolate reductase: SSU05_0835.
D-Glucose 1-phosphate => UDP-glucose. UTP + D-Glucose 1-phosphate <=> Diphosphate + UDP-glucose (R00289, EC 2.7.7.9). Catalysed by UTP--glucose-1-phosphate uridylyltransferase: SSU05_2041.
beta-D-Glucuronoside => D-Glucuronate. H2O + beta-D-Glucuronoside <=> D-Glucuronate + Alcohol (R01478, EC 3.2.1.31). Catalysed by beta-glucuronidase: SSU05_1163.
2-Oxo-3-hydroxy-4-phosphobutanoate <=> O-Phospho-4-hydroxy-L-threonine. O-Phospho-4-hydroxy-L-threonine + 2-Oxoglutarate <=> 2-Oxo-3-hydroxy-4-phosphobutanoate + L-Glutamate (R05085, EC 2.6.1.52). Catalysed by phosphoserine aminotransferase: SSU05_0665.
2-Dehydropantoate => (R)-Pantoate. (R)-Pantoate + NADP+ <=> 2-Dehydropantoate + NADPH + H+ (R02472, EC 1.1.1.169). Catalysed by 2-dehydropantoate 2-reductase: SSU05_1324.
Thiamine => Thiamin diphosphate. ATP + Thiamine <=> AMP + Thiamin diphosphate (R00619, EC 2.7.6.2). Catalysed by thiamine pyrophosphokinase: SSU05_1992.
L-Valine <=> 3-Methyl-2-oxobutanoic acid. L-Valine + 2-Oxoglutarate <=> 3-Methyl-2-oxobutanoic acid + L-Glutamate (R01214, EC 2.6.1.42). Catalysed by branched-chain amino acid aminotransferase: SSU05_0767.
Dihydrolipoylprotein => Enzyme N6-(dihydrolipoyl)lysine. Dihydrolipoylprotein + Lipoyl-carrier protein E2 <=> Glycine cleavage system H + Enzyme N6-(dihydrolipoyl)lysine (R12432, EC 2.3.1.204). Catalysed by lipoyl-[GcvH]:protein N-lipoyltransferase: SSU05_0303.
L-Glutamate => gamma-L-Glutamyl-L-cysteine. ATP + L-Glutamate + L-Cysteine <=> ADP + Orthophosphate + gamma-L-Glutamyl-L-cysteine (R00894, EC 6.3.2.2). Catalysed by glutamate---cysteine ligase: SSU05_1967.
Phylloquinone => Phylloquinol. Phylloquinone + NADH + H+ <=> Phylloquinol + NAD+ (R03816, EC 1.6.5.2). Catalysed by NAD(P)H dehydrogenase (quinone): SSU05_1620.
GTP => 7,8-Dihydroneopterin 3'-triphosphate. GTP + H2O <=> 7,8-Dihydroneopterin 3'-triphosphate + Formate (R00424, EC 3.5.4.16). Catalysed by GTP cyclohydrolase IA: SSU05_1144.
4-Methyl-5-(2-phosphooxyethyl)thiazole + 4-Amino-5-hydroxymethyl-2-methylpyrimidine diphosphate => Thiamin monophosphate. 4-Amino-5-hydroxymethyl-2-methylpyrimidine diphosphate + 4-Methyl-5-(2-phosphooxyethyl)thiazole <=> Diphosphate + Thiamin monophosphate (R03223, EC 2.5.1.3). Catalysed by thiamine-phosphate pyrophosphorylase: SSU05_0735.
Menaquinone => Menaquinol. Menaquinone + H+ + NADH <=> Menaquinol + NAD+ (R02964, EC 1.6.5.2). Catalysed by NAD(P)H dehydrogenase (quinone): SSU05_1620.
NAD+ => NADP+. ATP + NAD+ <=> ADP + NADP+ (R00104, EC 2.7.1.23). Catalysed by NAD+ kinase: SSU05_1059.
Dihydrofolate <=> Folate. Dihydrofolate + NAD+ <=> Folate + NADH + H+ (R02235, EC 1.5.1.3). Catalysed by dihydrofolate reductase: SSU05_0835.
Folate => Tetrahydrofolate. Tetrahydrofolate + 2 NAD+ <=> Folate + 2 NADH + 2 H+ (R00937, EC 1.5.1.3). Catalysed by dihydrofolate reductase: SSU05_0835.
Tetrahydrofolate <=> THF-L-glutamate. ATP + Tetrahydrofolate + L-Glutamate <=> ADP + Orthophosphate + THF-L-glutamate (R00942, EC 6.3.2.17). Catalysed by dihydrofolate synthase / folylpolyglutamate synthase: SSU05_0056, SSU05_0137.
Folate => Tetrahydrofolate. Tetrahydrofolate + 2 NADP+ <=> Folate + 2 NADPH + 2 H+ (R00940, EC 1.5.1.3). Catalysed by dihydrofolate reductase: SSU05_0835.
Dihydrofolate <=> Folate. Dihydrofolate + NADP+ <=> Folate + NADPH + H+ (R02236, EC 1.5.1.3). Catalysed by dihydrofolate reductase: SSU05_0835.
4-Amino-5-hydroxymethyl-2-methylpyrimidine => 4-Amino-2-methyl-5-(phosphooxymethyl)pyrimidine. ATP + 4-Amino-5-hydroxymethyl-2-methylpyrimidine <=> ADP + 4-Amino-2-methyl-5-(phosphooxymethyl)pyrimidine (R03471, EC 2.7.1.49). Catalysed by hydroxymethylpyrimidine/phosphomethylpyrimidine kinase: SSU05_0733.
5-(2-Hydroxyethyl)-4-methylthiazole => 4-Methyl-5-(2-phosphooxyethyl)thiazole. ATP + 5-(2-Hydroxyethyl)-4-methylthiazole <=> ADP + 4-Methyl-5-(2-phosphooxyethyl)thiazole (R04448, EC 2.7.1.50). Catalysed by hydroxyethylthiazole kinase: SSU05_0734.
Enzyme N6-(dihydrolipoyl)lysine <=> Enzyme N6-(lipoyl)lysine. Enzyme N6-(dihydrolipoyl)lysine + NAD+ <=> Enzyme N6-(lipoyl)lysine + NADH + H+ (R07618, EC 1.8.1.4). Catalysed by dihydrolipoyl dehydrogenase: SSU05_1838.
Pyridoxal <=> Pyridoxal phosphate. ATP + Pyridoxal <=> ADP + Pyridoxal phosphate (R00174, EC 2.7.1.35). Catalysed by pyridoxine kinase: SSU05_0312, SSU05_1580.
L-Methionine => S-Adenosyl-L-methionine. Orthophosphate + Diphosphate + S-Adenosyl-L-methionine <=> ATP + L-Methionine + H2O (R00177, EC 2.5.1.6). Catalysed by S-adenosylmethionine synthetase: SSU05_1621.
Nicotinate => Nicotinate D-ribonucleotide. Nicotinate D-ribonucleotide + Diphosphate + ADP + Orthophosphate <=> Nicotinate + 5-Phospho-alpha-D-ribose 1-diphosphate + ATP + H2O + H+ (R01724, EC 6.3.4.21). Catalysed by nicotinate phosphoribosyltransferase: SSU05_1672.
Pyridoxine <=> Pyridoxine phosphate. ATP + Pyridoxine <=> ADP + Pyridoxine phosphate (R01909, EC 2.7.1.35). Catalysed by pyridoxine kinase: SSU05_0312, SSU05_1580.
L-Cysteine => [Enzyme]-S-sulfanylcysteine. [Enzyme]-cysteine + L-Cysteine <=> [Enzyme]-S-sulfanylcysteine + L-Alanine (R07460, EC 2.8.1.7). Catalysed by cysteine desulfurase: SSU05_0776, SSU05_1066.
Octanoic acid => [Lipoyl-carrier protein E2]-N6-octanoyl-L-lysine. ATP + Octanoic acid + Lipoyl-carrier protein E2 <=> [Lipoyl-carrier protein E2]-N6-octanoyl-L-lysine + AMP + Diphosphate (R12429, EC 6.3.1.20). Catalysed by lipoate---protein ligase: SSU05_1836.
7,8-Dihydrobiopterin => Tetrahydrobiopterin. Tetrahydrobiopterin + NADP+ <=> 7,8-Dihydrobiopterin + NADPH + H+ (R11765, EC 1.5.1.3). Catalysed by dihydrofolate reductase: SSU05_0835.
THF-polyglutamate <=> THF-polyglutamate. ATP + THF-polyglutamate(n) + L-Glutamate <=> ADP + Orthophosphate + THF-polyglutamate(n+1) (R04241, EC 6.3.2.17). Catalysed by dihydrofolate synthase / folylpolyglutamate synthase: SSU05_0056, SSU05_0137.

Other genes on the map
SSU05_1141: putative 2-amino-4-hydroxy-6-hydroxymethylpteridine pyrophosphokinase [K00950; EC 2.7.6.3]

The pathway described above: Biosynthesis of cofactors - Streptococcus suis 05ZYH33 (serotype 2)
KEGG pathway ssu01240
Class: Pathway map

Modules complete in this genome
Adenine ribonucleotide biosynthesis, IMP => ADP,ATP (M00049)
Pyrimidine ribonucleotide biosynthesis, UMP => UDP/UTP,CDP/CTP (M00052)
C1-unit interconversion, prokaryotes (M00140)
Coenzyme A biosynthesis, pantothenate => CoA (M00120)
